One subsystem of SRR9275499.asm1 (Gibbons-Lab/2021_microbiome_course_data), a genome-scale metabolic model of an organism or community that the file does not name: 29 reactions and 19 genes.
The model file names no subsystems; reactions are grouped by the subsystem or pathway that their identifiers have in BiGG, VMH, KEGG or MetaCyc, so a group may be only a fragment of its pathway.

reaction | equation | compartment | EC | gene rule | PMID
Acireductone dioxygenase | 1,2-Dihydroxy-5-(methylthio)pent-1-en-3-one + O2 -> 4-Methylthio-2-oxobutanoate + Formate + H+ | cytosol | 1.13.11.54 | - | -
Methionine transaminase | 4-Methylthio-2-oxobutanoate + L-Glutamate <-> 2-Oxoglutarate + H+ + L-Methionine | cytosol | 2.6.1.5, 2.6.1.57 | k141_85_21 | -
Methionine adenosyltransferase | ATP + H2O + L-Methionine -> S-Adenosyl-L-methionine + Phosphate + Diphosphate | cytosol | 2.5.1.6 | k141_98_158 | -
Cytosine 5 methyltransferase | S-Adenosyl-L-methionine + Cytosine <-> 5-Methylcytosine + S-Adenosyl-L-homocysteine + H+ | cytosol | 2.1.1.37 | - | -
S-adenosylhomocysteine nucleosidase | S-Adenosyl-L-homocysteine + H2O -> Adenine + S-Ribosyl-L-homocysteine | cytosol | 3.2.2.9 | k141_41_35 or k141_97_174 | -
S-ribosylhomocysteine cleavage enzyme | S-Ribosyl-L-homocysteine -> 4,5-dihydroxy-2,3-pentanedione + L-Homocysteine | cytosol | 4.4.1.21 | k141_97_178 | -
4,5-dihydroxy-2,3-pentanedione cyclization (spontaneous) | 4,5-dihydroxy-2,3-pentanedione -> H2O + 4-hydroxy-5-methyl-3(2H)-furanone | cytosol | - | none (spontaneous) | -
Adenosylhomocysteinase | S-Adenosyl-L-homocysteine + H2O <-> Adenosine + L-Homocysteine | cytosol | 3.3.1.1 | k141_97_140 | -
Cystathionine beta synthase | L-Homocysteine + L-Serine -> L-Cystathionine + H2O | cytosol | 4.2.1.22 | k141_97_182 | -
Cystathionine g lyase | L-Cystathionine + H2O -> 2-Oxobutanoate + L-Cysteine + Ammonium | cytosol | 4.4.1.1 | k141_97_181 or k141_98_52 | -
Metb1 (rev) | O Acetyl L homoserine + L-Cysteine <-> Acetate + L-Cystathionine + H+ | cytosol | 2.5.1.48 | k141_98_52 | -
HCYSS2 | Acetate + H+ + L-Homocysteine + Sulfite + Oxidized thioredoxin -> O Acetyl L homoserine + Reduced thioredoxin + Thiosulfate | cytosol | - | k141_54_39 | -
O acetylhomoserine  thiol  lyase | O Acetyl L homoserine + Methanethiol -> Acetate + H+ + L-Methionine | cytosol | 2.5.1.49 | k141_54_39 | -
Methionine g lyase | H2O + L-Methionine -> 2-Oxobutanoate + Methanethiol + Ammonium | cytosol | 4.4.1.11 | k141_54_39 or k141_97_181 or k141_98_52 | -
MS_1 | L-Homocysteine + 5 Methyltetrahydropteroyltri L glutamate C25H36N8O12 <-> Tetrahydropteroyltri L glutamate C24H34N8O12 + L-Methionine | cytosol | - | k141_97_59 | -
O acetylhomoserine  thiol  lyase | O Acetyl L homoserine + Hydrogen sulfide -> Acetate + H+ + L-Homocysteine | cytosol | 2.5.1.49 | k141_54_39 or k141_98_52 | -
Homocysteine S-methyltransferase | S-Adenosyl-L-methionine + L-Homocysteine -> S-Adenosyl-L-homocysteine + H+ + L-Methionine | cytosol | 2.1.1.10 | k141_60_117 | -
Homocysteine Methyltransferase | L-Homocysteine + S-Methyl-L-methionine -> H+ + 2 L-Methionine | cytosol | 2.1.1.10 | - | -
Methionine synthase | 5-Methyltetrahydrofolate + L-Homocysteine -> H+ + L-Methionine + 5,6,7,8-Tetrahydrofolate | cytosol | 2.1.1.13 | k141_17_12 | -
5 methyltetrahydropteroyltriglutamate homocysteine S methyltransferase | L-Homocysteine + 5 Methyltetrahydropteroyltri L glutamate C25H36N8O12 -> Tetrahydropteroyltri L glutamate C24H34N8O12 + L-Methionine | cytosol | 2.1.1.14 | k141_17_12 | -
O succinylhomoserine lyase  H2S | Hydrogen sulfide + O-Succinyl-L-homoserine <-> L-Homocysteine + Succinate + H+ | cytosol | 2.5.1.-, 2.5.1.48 | k141_97_181 or k141_98_52 | -
O-succinylhomoserine lyase (H2S) | Hydrogen sulfide + O-Succinyl-L-homoserine <-> H+ + L-Homocysteine + Succinate | cytosol | 2.5.1.-, 2.5.1.48 | k141_54_39 or k141_98_52 | -
L-methionine-S-oxide reductase | L-Methionine Sulfoxide + Reduced thioredoxin -> H2O + L-Methionine + Oxidized thioredoxin | cytosol | 1.8.4.13, 1.8.4.14 | k141_21_15 or k141_53_14 | -
L-methionine-R-sulfoxide reductase | L-methionine-R-sulfoxide + Reduced thioredoxin -> H2O + L-Methionine + Oxidized thioredoxin | cytosol | 1.8.4.14 | k141_21_15 or k141_53_14 | -
Cystathionine b-lyase | L-Cystathionine + H2O -> L-Homocysteine + Ammonium + Pyruvate | cytosol | 4.4.1.8 | k141_67_17 or k141_94_17 or k141_97_181 or k141_98_168 or k141_98_52 | -
O-succinylhomoserine lyase (L-cysteine) | L-Cysteine + O-Succinyl-L-homoserine -> L-Cystathionine + H+ + Succinate | cytosol | 2.5.1.48 | k141_54_39 or k141_97_181 or k141_98_52 | -
Homoserine O trans acetylase | Acetyl-CoA + L-Homoserine -> O Acetyl L homoserine + CoA | cytosol | 2.3.1.31 | k141_41_80 or k141_54_39 | -
Homoserine O-succinyltransferase | L-Homoserine + Succinyl-CoA -> CoA + O-Succinyl-L-homoserine | cytosol | 2.3.1.46 | k141_41_80 | -
O succinylhomoserine lyase  elimination   reversible | H2O + O-Succinyl-L-homoserine -> 2-Oxobutanoate + H+ + Ammonium + Succinate | cytosol | 2.5.1.48, 4.2.99.9 | k141_97_181 or k141_98_52 | -

Genes: k141_41_35, k141_97_174, k141_97_140, k141_54_39, k141_98_52, k141_85_21, k141_97_181, k141_67_17, k141_94_17, k141_98_168, k141_97_182, k141_60_117, k141_41_80, k141_98_158, k141_17_12, k141_21_15, k141_53_14, k141_97_59, k141_97_178

Subsystem: Methionine Metabolism